One subsystem of Lactobacillus plantarum strain LP2 (Tjmoutinho/Lactobacillus), a genome-scale metabolic model of Lactiplantibacillus plantarum: 6 reactions and 1 gene.
The model file names no subsystems; reactions are grouped by the subsystem or pathway that their identifiers have in BiGG, VMH, KEGG or MetaCyc, so a group may be only a fragment of its pathway.

1. hydroxycinnamoyl-CoA:anthocyanidin 3,5-diglucoside 5-O-glucoside-6'''-O-hydroxycinnamoyltransferase, EC 2.3.1.153
   4-Coumaroyl-CoA + Pelargonin ⇌ CoA + Pelargonidin 3-O-beta-D-glucoside 5-O-(6-coumaroyl-beta-D-glucoside)  (cytosol)
   Genes: 1590_._467_._peg_._410

2. hydroxycinnamoyl-CoA:anthocyanidin 3,5-diglucoside 5-O-glucoside-6'''-O-hydroxycinnamoyltransferase, EC 2.3.1.153
   Caffeoyl-CoA + Cyanin ⇌ CoA + Cyanidin 3-glucoside 5-caffeoylglucoside  (cytosol)
   Genes: 1590_._467_._peg_._410

3. hydroxycinnamoyl-CoA:anthocyanidin 3,5-diglucoside 5-O-glucoside-6'''-O-hydroxycinnamoyltransferase, EC 2.3.1.153
   Caffeoyl-CoA + Delphin ⇌ CoA + Delphinidin 3-glucoside 5-caffoyl-glucoside  (cytosol)
   Genes: 1590_._467_._peg_._410

4. hydroxycinnamoyl-CoA:anthocyanidin 3,5-diglucoside 5-O-glucoside-6'''-O-hydroxycinnamoyltransferase, EC 2.3.1.153
   4-Coumaroyl-CoA + Delphin ⇌ CoA + Delphinidin 3-O-beta-D-glucoside 5-O-(6-coumaroyl-beta-D-glucoside)  (cytosol)
   Genes: 1590_._467_._peg_._410

5. hydroxycinnamoyl-CoA:anthocyanidin 3,5-diglucoside 5-O-glucoside-6'''-O-hydroxycinnamoyltransferase, EC 2.3.1.153
   Caffeoyl-CoA + Pelargonin ⇌ CoA + Pelargonidin 3-glucoside 5-caffeoylglucoside  (cytosol)
   Genes: 1590_._467_._peg_._410

6. hydroxycinnamoyl-CoA:anthocyanidin 3,5-diglucoside 5-O-glucoside-6'''-O-hydroxycinnamoyltransferase, EC 2.3.1.153
   4-Coumaroyl-CoA + Cyanin ⇌ CoA + Cyanidin 3-O-beta-D-glucoside 5-O-(6-coumaroyl-beta-D-glucoside)  (cytosol)
   Genes: 1590_._467_._peg_._410

Subsystem: Anthocyanin biosynthesis